halo_metacycmodel_100 (Halo-GEM): cis-vaccenate biosynthesis
Organism: an organism that the file does not name
5 reactions and 5 genes.

reaction | equation | compartment | EC | gene rule | PMID
2.3.1.179-RXN: 3-oxo-cis-vaccenoyl-[acp] synthase | Malonyl-acyl-carrierprotein- + H+ + O-(S-9Z-hexadecenoylpantetheine-4'-phosphoryl)-L-serine residue → 3-oxo-cis-vaccenoyl-ACPs + Acyl carrier protein + CO2 | system | 2.3.1.179 | TD01GL002265 | -
RXN-9556: 3-oxo-cis-vaccenoyl-[acp] reductase | 3-oxo-cis-vaccenoyl-ACPs + NADPH + H+ → NADP+ + (R)-3-hydroxy-cis-vacc-11-enoyl-[acp] | system | 1.1.1.100 | TD01GL002267 | -
RXN-9557: 3-hydroxy cis vaccenoyl-[acp] dehydratase | (R)-3-hydroxy-cis-vacc-11-enoyl-[acp] → H2O + a ( 2-trans-11-cis)-octadeca-2,11-dienoyl-[acyl-carrier protein] | system | 4.2.1.59 | TD01GL000534 | -
RXN-9558: cis-vaccen-2-enoyl-[acp] reductase | NADH + H+ + a ( 2-trans-11-cis)-octadeca-2,11-dienoyl-[acyl-carrier protein] → Cis-vaccenoyl-ACPs + NAD+ | system | 1.3.1.9 | TD01GL002067 | -
RXN-9555: cis-vaccenoyl-[acp] thioesterase | Cis-vaccenoyl-ACPs + H2O → Acyl carrier protein + cis-vaccenate + H+ | system | 3.1.2.14 | TD01GL002597 | -

Genes: TD01GL002267, TD01GL000534, TD01GL002265, TD01GL002067, TD01GL002597